Exchange and demand reactions in Corynebacterium glutamicum ATCC 13032
Subsystem of iCW773R (tibbdc/ECMpy), a genome-scale metabolic model of Corynebacterium glutamicum ATCC 13032. It holds 181 reactions.

Boundary reactions, extracellular space, leaves the system: meso-2,6-Diaminoheptanedioate; 3'-AMP; 3'-cmp; 3'-GMP; 3'-UMP; 4-Aminobutanoate; Acetate; Acetaldehyde; N-Acetyl-D-glucosamine; N-Acetyl-D-glucosamine 1-phosphate; N-Acetyl-D-mannosamine; O-Acetyl-L-serine; Adenine; Adenosine; 2-Oxoglutarate; L-Alanine; D-Alanyl-D-alanine; beta-Alanine; D-Alanine; AMP; L-Arginine; L-Asparagine; L-Aspartate; Calcium; Cys-Gly; Citrate; CMP; CO2; Co2+; Cu+; Cu2+; Hydrogen cyanide; L-Cysteine; Cytidine; Deoxyadenosine; dAMP; dCMP; Deoxycytidine; dGMP; Deoxyguanosine; Dihydroxyacetone; dIMP; Deoxyinosine; Dimethyl sulfide; Dimethyl sulfoxide; dTMP; dUMP; Deoxyuridine; Ethanolamine; Ethanol; D-Fructose 6-phosphate; Formate; D-Fructose; D-Fructuronate; Fumarate; D-Glucose 1-phosphate; sn-Glycero-3-phosphoethanolamine; Glycerophosphoglycerol; sn-Glycero-3-phospho-1-inositol; Glycerophosphoserine; D-Glucose 6-phosphate; alpha-D-Galactose 1-phosphate; D-Glucosamine; D-Glucosamine 6-phosphate; D-Glucose; D-Gluconate; D-Glucuronate; D-Glucuronate 1-phosphate; L-Glutamine; L-Glutamate; Glycine; D-Glyceraldehyde; Glycerol; (R)-Glycerate; Glycerol 3-phosphate; GMP; Guanosine; Reduced glutathione; Guanine; H+; H2; H2O; Hydrogen sulfide; L-Histidine; L-Homoserine; Hypoxanthine; L-Isoleucine; IMP; Indole; Myo-Inositol; Inosine; potassium; D-Lactate; L-Lactate; L-Leucine; L-Lysine; L-Malate; Maltose; D-Mannose; D-Mannose 6-phosphate; L-Methionine; magnesium; Mn2+; D-Mannitol; Nitrous oxide; Sodium; Nicotinate; Ammonium; nickel; NMN; Nitric oxide; Nitrite; Nitrate; O2; Superoxide anion; Ornithine; Orotate; L-Phenylalanine; Protoheme; Phosphate; (R)-Pantothenate; Propionate (n-C3:0); Phosphonate; L-Proline; L-Prolinylglycine; Pyridoxal; Pyruvate; D-Ribose; D-Sorbitol; L-Serine; Shikimate; Sulfite; Sulfate; Succinate; Sucrose; Thiocyanate; L-Threonine; Thymidine; trimethylamine; Trimethylamine N-oxide; Trehalose; L-Tryptophan; Thiosulfate; L-Tyrosine; UDP-N-acetyl-D-glucosamine; UDPglucose; UDPgalactose; UDP-D-glucuronate; UMP; Uracil.
Boundary reactions, extracellular space, leaves the system: Urea; Uridine; L-Valine; Xanthine; Xanthosine 5'-phosphate; Xanthosine; D-Xylose; Zinc; Biotin; Chloride.
Boundary reactions, extracellular space, enters the system: Fe2+; Fe3+; Calcium; CO2; Co2+; Cu2+; D-Glucose; H2O; potassium; magnesium; Mn2+; Sodium; Ammonium; nickel; O2; Phosphate; Sulfate; Zinc; Biotin; Chloride.
Boundary reactions, cytosol, leaves the system: Biomass: total.